AGORA2 Lactobacillus crispatus MV 1A US: Vitamin A metabolism
Organism: Lactobacillus crispatus MV 1A US
4 reactions and 5 genes.
Reactions are grouped by the subsystem they have in other AGORA2 strains.

1. Retinol Dehydrogenase (All-Trans), EC 1.1.1.1, 1.1.1.105
   NAD+ + All-trans-Retinol <-> H+ + NADH + All-trans-Retinal  (cytoplasm)
   Genes: HMPREF0507_RS00815 or HMPREF0507_RS00715

2. Retinol Isomerase (11-Cis), EC 5.2.1.7
   All-trans-Retinol <-> 11-cis-retinol  (cytoplasm)
   Genes: tpiA [WP_005718695.1]

3. Long-Chain-Alcohol O-Fatty-Acyltransferase, EC 2.3.1.75, 2.3.1.76, 2.3.1.135
   Palmitoyl-CoA (n-C16:0CoA) + 11-cis-retinol <-> 11-Cis-Retinyl-Palmitate + CoA  (cytoplasm)
   Genes: WP_005718704.1 or HMPREF0507_RS01575

4. Acyl-CoA:retinol O-acyltransferase
   Acyl coenzyme A + All-trans-Retinol <-> Retinyl Ester + CoA + H+  (cytoplasm)
   Genes: HMPREF0507_RS01575 or WP_005718704.1